Biosynthesis of secondary metabolites - Gimesia aquarii (part 2 of 2)
KEGG pathway gaw01110
Organism: Gimesia aquarii (Prokaryotes > Bacteria > Planctomycetota > Gimesia)
Derived from the reference map by orthology, which does not show that the pathway is active here.
Only part of this genome's gene assignments is listed here.

## Further reactions
- Acetate <=> Acetyl-CoA. ATP + Acetate + CoA <=> AMP + Diphosphate + Acetyl-CoA (R00235, EC 6.2.1.1). Catalysed by acetyl-CoA synthetase: acsA (V144x_56750).
- Malonyl-CoA <=> Dodecanoyl-[acyl-carrier protein]. Malonyl-CoA + Acetyl-CoA <=> Dodecanoyl-[acyl-carrier protein] (R11671). Catalysed by 3-oxoacyl-[acyl-carrier protein] reductase: fabG_1 (V144x_04280), phbB (V144x_12600), fabG_10 (V144x_44120); enoyl-[acyl-carrier protein] reductase I: fabI_1 (V144x_14610), fabI_2 (V144x_33720); [acyl-carrier-protein] S-malonyltransferase: fabD.
- Oxaloacetate <=> Phosphoenolpyruvate. ATP + Oxaloacetate <=> ADP + Phosphoenolpyruvate + CO2 (R00341, EC 4.1.1.49). Catalysed by phosphoenolpyruvate carboxykinase (ATP): pckA (V144x_38710).
- Pyruvate <=> Phosphoenolpyruvate. ATP + Pyruvate + H2O <=> AMP + Phosphoenolpyruvate + Orthophosphate (R00199, EC 2.7.9.2). Catalysed by pyruvate, water dikinase: ppsA_1 (V144x_26320).
- Pyruvate <=> Phosphoenolpyruvate. ATP + Pyruvate <=> ADP + Phosphoenolpyruvate (R00200, EC 2.7.1.40). Catalysed by pyruvate kinase: pyk (V144x_03210).
- Pyruvate <=> Acetyl-CoA. Pyruvate + CoA + NAD+ <=> Acetyl-CoA + CO2 + NADH + H+ (R00209, EC 1.2.1.104). Catalysed by pyruvate dehydrogenase E1 component: aceE (V144x_24330); dihydrolipoyl dehydrogenase: lpd, lpdA; pyruvate dehydrogenase E2 component (dihydrolipoyllysine-residue acetyltransferase): aceF (V144x_24320).
- Pyruvate <=> Acetyl-CoA. 2 Reduced ferredoxin + Acetyl-CoA + CO2 + 2 H+ <=> 2 Oxidized ferredoxin + Pyruvate + CoA (R01196, EC 1.2.7.11). Catalysed by 2-oxoglutarate/2-oxoacid ferredoxin oxidoreductase subunit alpha: korA (V144x_07410); 2-oxoglutarate/2-oxoacid ferredoxin oxidoreductase subunit beta: korB (V144x_07420).
- Sinapyl alcohol <=> Syringyl lignin (R03919, EC 1.11.1.21). Catalysed by catalase-peroxidase: katG (V144x_02530).
- 3,4-Dihydroxy-L-phenylalanine <=> Dopamine. 3,4-Dihydroxy-L-phenylalanine <=> Dopamine + CO2 (R02080, EC 4.1.1.28). Catalysed by aromatic-L-amino-acid/L-tryptophan decarboxylase: ddc.
- L-Tyrosine <=> 3,4-Dihydroxy-L-phenylalanine. L-Tyrosine + Oxygen <=> 3,4-Dihydroxy-L-phenylalanine + H2O (R00731, EC 1.14.18.1). Catalysed by tyrosinase: griF (V144x_27600).
- L-Tyrosine <=> 3-(4-Hydroxyphenyl)pyruvate. L-Tyrosine + 2-Oxoglutarate <=> 3-(4-Hydroxyphenyl)pyruvate + L-Glutamate (R00734, EC 2.6.1.9). Catalysed by histidinol-phosphate aminotransferase: hisC.
- L-Tyrosine <=> Tyramine. L-Tyrosine <=> Tyramine + CO2 (R00736, EC 4.1.1.28). Catalysed by aromatic-L-amino-acid/L-tryptophan decarboxylase: ddc.
- Tyramine <=> Dopamine. Tyramine + Oxygen + NADH + H+ <=> Dopamine + NAD+ + H2O (R02383, EC 1.14.18.1). Catalysed by tyrosinase: griF.
- Coniferyl alcohol <=> Guaiacyl lignin (R02596, EC 1.11.1.21). Catalysed by catalase-peroxidase: katG.
- 4-Coumaryl alcohol <=> p-Hydroxyphenyl lignin (R04007, EC 1.11.1.21). Catalysed by catalase-peroxidase: katG.
- Dimethylallyl diphosphate <=> tRNA containing 6-isopentenyladenosine. Dimethylallyl diphosphate + tRNA adenine <=> Diphosphate + tRNA containing 6-isopentenyladenosine (R01122, EC 2.5.1.75). Catalysed by tRNA dimethylallyltransferase: miaA (V144x_04640).
- Dimethylallyl diphosphate <=> 1-Hydroxy-2-methyl-2-butenyl 4-diphosphate. Dimethylallyl diphosphate + 2 Oxidized ferredoxin + H2O <=> 1-Hydroxy-2-methyl-2-butenyl 4-diphosphate + 2 Reduced ferredoxin + 2 H+ (R08210, EC 1.17.7.4). Catalysed by 4-hydroxy-3-methylbut-2-en-1-yl diphosphate reductase: ispH.
- Chorismate <=> 3-[(1-Carboxyvinyl)oxy]benzoate. Chorismate <=> 3-[(1-Carboxyvinyl)oxy]benzoate + H2O (R10666, EC 4.2.1.151). Catalysed by chorismate dehydratase: mqnA (V144x_52660).
- 3-[(1-Carboxyvinyl)oxy]benzoate <=> 6-Amino-6-deoxyfutalosine. S-Adenosyl-L-methionine + 3-[(1-Carboxyvinyl)oxy]benzoate + H2O <=> 6-Amino-6-deoxyfutalosine + L-Methionine + HCO3- (R10667, EC 2.5.1.120). Catalysed by aminodeoxyfutalosine synthase: mqnE_1 (V144x_11660).
- Dehypoxanthine futalosine <=> Cyclic dehypoxanthine futalosine. Dehypoxanthine futalosine + S-Adenosyl-L-methionine <=> Cyclic dehypoxanthine futalosine + 5'-Deoxyadenosine + L-Methionine (R08588, EC 1.21.98.1). Catalysed by cyclic dehypoxanthinyl futalosine synthase: mqnE_2 (V144x_52650).
- Cyclic dehypoxanthine futalosine <=> 1,4-Dihydroxy-6-naphthoate. Cyclic dehypoxanthine futalosine <=> 1,4-Dihydroxy-6-naphthoate + Glycerone (R08589, EC 4.1.99.29). Catalysed by 5,8-dihydroxy-2-naphthoate synthase: mqnD (V144x_04630).
- 2-Oxoglutarate <=> Succinyl-CoA. 2 Reduced ferredoxin + Succinyl-CoA + CO2 + 2 H+ <=> 2 Oxidized ferredoxin + 2-Oxoglutarate + CoA (R01197, EC 1.2.7.11, 1.2.7.3). Catalysed by 2-oxoglutarate/2-oxoacid ferredoxin oxidoreductase subunit alpha: korA; 2-oxoglutarate/2-oxoacid ferredoxin oxidoreductase subunit beta: korB.
- 2-Oxoglutarate <=> Succinyl-CoA. 2-Oxoglutarate + CoA + NAD+ <=> Succinyl-CoA + CO2 + NADH + H+ (R08549, EC 1.2.1.105). Catalysed by 2-oxoglutarate dehydrogenase E1 component: sucA (V144x_21310); dihydrolipoyl dehydrogenase: lpd, lpdA; 2-oxoglutarate dehydrogenase E2 component (dihydrolipoamide succinyltransferase): sucB (V144x_16330).
- L-Glutamate <=> 2-Oxoglutarate. 2 L-Glutamate + NADP+ <=> L-Glutamine + 2-Oxoglutarate + NADPH + H+ (R00114, EC 1.4.1.13). Catalysed by glutamate synthase (NADPH) large chain: gltB_3 (V144x_49090); glutamate synthase (NADPH) small chain: gltB_2 (V144x_49080).
- L-Glutamate <=> L-Glutamyl 5-phosphate. ATP + L-Glutamate <=> ADP + L-Glutamyl 5-phosphate (R00239, EC 2.7.2.11). Catalysed by glutamate 5-kinase: proB (V144x_06730).
- L-Glutamate <=> N-Acetyl-L-glutamate. Acetyl-CoA + L-Glutamate <=> CoA + N-Acetyl-L-glutamate (R00259, EC 2.3.1.1). Catalysed by amino-acid N-acetyltransferase: argA (V144x_10700); glutamate N-acetyltransferase / amino-acid N-acetyltransferase: argJ (V144x_44430).
- N-Acetyl-L-glutamate <=> N-Acetyl-L-glutamate 5-phosphate. ATP + N-Acetyl-L-glutamate <=> ADP + N-Acetyl-L-glutamate 5-phosphate (R02649, EC 2.7.2.8). Catalysed by acetylglutamate kinase: argB (V144x_22130).
- Uroporphyrinogen I <=> Coproporphyrinogen I. Uroporphyrinogen I <=> Coproporphyrinogen I + 4 CO2 (R04972, EC 4.1.1.37). Catalysed by uroporphyrinogen decarboxylase: hemE.
- Coproporphyrinogen III <=> Coproporphyrin III. Coproporphyrinogen III + 3 Oxygen <=> Coproporphyrin III + 3 Hydrogen peroxide (R04178, EC 1.3.3.15). Catalysed by protoporphyrinogen/coproporphyrinogen III oxidase: hemY.
- Heme <=> Heme O. Heme + H2O + trans,trans-Farnesyl diphosphate <=> Heme O + Diphosphate (R07411, EC 2.5.1.141). Catalysed by heme o synthase: ctaB (V144x_49210).
- Heme O <=> Heme A. Heme O + H2O + 2 Acceptor <=> Heme A + 2 Reduced acceptor (R07412, EC 1.17.99.9). Catalysed by heme a synthase: ctaA (V144x_49200).
- 3-Phospho-D-glycerate <=> 3-Phospho-D-glyceroyl phosphate. ATP + 3-Phospho-D-glycerate <=> ADP + 3-Phospho-D-glyceroyl phosphate (R01512, EC 2.7.2.3). Catalysed by phosphoglycerate kinase: pgk (V144x_52440).
- 3-Phospho-D-glycerate <=> 3-Phosphonooxypyruvate. 3-Phospho-D-glycerate + NAD+ <=> 3-Phosphonooxypyruvate + NADH + H+ (R01513, EC 1.1.1.95). Catalysed by D-3-phosphoglycerate dehydrogenase / 2-oxoglutarate reductase: ghrB (V144x_18140), serA_1 (V144x_39730), serA_2 (V144x_53420).
- L-Serine <=> Pyruvate. L-Serine <=> Pyruvate + Ammonia (R00220, EC 4.3.1.19). Catalysed by threonine dehydratase: tdcB (V144x_12070).
- L-Serine <=> O-Phospho-L-serine. O-Phospho-L-serine + H2O <=> L-Serine + Orthophosphate (R00582, EC 3.1.3.3). Catalysed by phosphoserine phosphatase: pspA_1 (V144x_23630).
- O-Phospho-L-serine <=> 3-Phosphonooxypyruvate. O-Phospho-L-serine + 2-Oxoglutarate <=> 3-Phosphonooxypyruvate + L-Glutamate (R04173, EC 2.6.1.52). Catalysed by phosphoserine aminotransferase: serC (V144x_25210).
- L-Cystathionine <=> L-Homocysteine. L-Cystathionine + H2O <=> L-Homocysteine + Ammonia + Pyruvate (R01286, EC 4.4.1.13). Catalysed by cysteine-S-conjugate beta-lyase: metB (V144x_01090).
- L-Homocysteine <=> L-Methionine. 5-Methyltetrahydrofolate + L-Homocysteine <=> Tetrahydrofolate + L-Methionine (R00946, EC 2.1.1.13). Catalysed by 5-methyltetrahydrofolate--homocysteine methyltransferase: metH (V144x_28350).
- 2-(2'-Methylthio)ethylmalic acid <=> 3-(2'-Methylthio)ethylmalic acid (R08620, EC 4.2.1.170). Catalysed by 3-isopropylmalate/(R)-2-methylmalate dehydratase large subunit: leuC.
- 2-Oxo-5-methylthiopentanoic acid <=> Homomethionine. 2-Oxo-5-methylthiopentanoic acid + L-Amino acid <=> Homomethionine + 2-Oxo acid (R08622, EC 2.6.1.-). Catalysed by branched-chain amino acid aminotransferase: ilvE_1, dat, ilvE_2.
- L-Homocysteine <=> L-Methionine. 5-Methyltetrahydropteroyltri-L-glutamate + L-Homocysteine <=> Tetrahydropteroyltri-L-glutamate + L-Methionine (R04405, EC 2.1.1.14). Catalysed by 5-methyltetrahydropteroyltriglutamate--homocysteine methyltransferase: metE (V144x_49330).
- D-Glycerate <=> 2-Phospho-D-glycerate. D-Glycerate + ATP <=> 2-Phospho-D-glycerate + ADP (R08572, EC 2.7.1.165). Catalysed by glycerate 2-kinase: ttuD (V144x_48390).
- 2-Phospho-D-glycerate <=> Phosphoenolpyruvate. 2-Phospho-D-glycerate <=> Phosphoenolpyruvate + H2O (R00658, EC 4.2.1.11). Catalysed by enolase 1/2/3: eno_1 (V144x_03390), eno_2 (V144x_25770).
- Ammonia <=> L-Glutamine. L-Glutamine + H2O <=> L-Glutamate + Ammonia (R00256, EC 3.5.1.2, 6.3.5.5). Catalysed by carbamoyl-phosphate synthase large subunit: carB; carbamoyl-phosphate synthase small subunit: carA; phosphoribosylformylglycinamidine synthase subunit PurQ / glutaminase: purQ (V144x_23500).
- L-Proline <=> (S)-1-Pyrroline-5-carboxylate. L-Proline + NAD+ <=> (S)-1-Pyrroline-5-carboxylate + NADH + H+ (R01248, EC 1.5.1.2). Catalysed by pyrroline-5-carboxylate reductase: proC (V144x_52670).
- L-Proline <=> (S)-1-Pyrroline-5-carboxylate. L-Proline + NADP+ <=> (S)-1-Pyrroline-5-carboxylate + NADPH + H+ (R01251, EC 1.5.1.2). Catalysed by pyrroline-5-carboxylate reductase: proC.
- L-Proline <=> (S)-1-Pyrroline-5-carboxylate. L-Proline + Quinone <=> (S)-1-Pyrroline-5-carboxylate + Hydroquinone (R01253, EC 1.5.5.2). Catalysed by RHH-type transcriptional regulator, proline utilization regulon repressor / proline dehydrogenase / delta 1-pyrroline-5-carboxylate dehydrogenase: rocA1 (V144x_44310).
- ATP + Glycerol <=> ADP + sn-Glycerol 3-phosphate (R00847, EC 2.7.1.30). Catalysed by glycerol kinase: glpK (V144x_12330).
- Links D-Glyceraldehyde and D-Glycerate. D-Glyceraldehyde + NAD+ + H2O <=> D-Glycerate + NADH + H+ (R01752, EC 1.2.1.3). Catalysed by aldehyde dehydrogenase (NAD+): aldA, betB.
- Phosphatidate <=> CDP-diacylglycerol. CTP + Phosphatidate <=> Diphosphate + CDP-diacylglycerol (R01799, EC 2.7.7.41). Catalysed by phosphatidate cytidylyltransferase: cdsA_1 (V144x_15010), cdsA_2 (V144x_18070).
- ADP <=> ATP. ATP + NDP <=> ADP + Nucleoside triphosphate (R00331, EC 2.7.4.6). Catalysed by nucleoside-diphosphate kinase: ndk (V144x_44150).
- L-Glutamate 5-semialdehyde <=> L-Glutamyl 5-phosphate. L-Glutamate 5-semialdehyde + Orthophosphate + NADP+ <=> L-Glutamyl 5-phosphate + NADPH + H+ (R03313, EC 1.2.1.41). Catalysed by glutamate-5-semialdehyde dehydrogenase: proA_2 (V144x_44670).
- N-Acetyl-L-glutamate 5-semialdehyde <=> N-Acetyl-L-glutamate 5-phosphate. N-Acetyl-L-glutamate 5-semialdehyde + Orthophosphate + NADP+ <=> N-Acetyl-L-glutamate 5-phosphate + NADPH + H+ (R03443, EC 1.2.1.38). Catalysed by N-acetyl-gamma-glutamyl-phosphate reductase: argC (V144x_44440).
- sn-Glycerol 3-phosphate <=> Glycerone phosphate. sn-Glycerol 3-phosphate + NAD+ <=> Glycerone phosphate + NADH + H+ (R00842, EC 1.1.1.94). Catalysed by glycerol-3-phosphate dehydrogenase (NAD(P)+): gpsA (V144x_18270).
- sn-Glycerol 3-phosphate <=> Glycerone phosphate. sn-Glycerol 3-phosphate + NADP+ <=> Glycerone phosphate + NADPH + H+ (R00844, EC 1.1.1.94). Catalysed by glycerol-3-phosphate dehydrogenase (NAD(P)+): gpsA.
- sn-Glycerol 3-phosphate <=> Glycerone phosphate. sn-Glycerol 3-phosphate + FAD <=> Glycerone phosphate + FADH2 (R00848, EC 1.1.5.3). Catalysed by glycerol-3-phosphate dehydrogenase: glpD (V144x_24940).
- sn-Glycerol 3-phosphate <=> 1-Acyl-sn-glycerol 3-phosphate. Acyl phosphate + sn-Glycerol 3-phosphate <=> 1-Acyl-sn-glycerol 3-phosphate + Orthophosphate (R12241, EC 2.3.1.275). Catalysed by acyl phosphate:glycerol-3-phosphate acyltransferase: plsY (V144x_50220).
- D-Ribulose 5-phosphate <=> D-Xylulose 5-phosphate (R01529, EC 5.1.3.1). Catalysed by ribulose-phosphate 3-epimerase: rpe (V144x_33590).
- 2-Polyprenyl-6-methoxy-1,4-benzoquinone <=> 2-Polyprenyl-3-methyl-6-methoxy-1,4-benzoquinone. 2-Polyprenyl-6-methoxy-1,4-benzoquinone + S-Adenosyl-L-methionine <=> 2-Polyprenyl-3-methyl-6-methoxy-1,4-benzoquinone + S-Adenosyl-L-homocysteine (R08774). Catalysed by demethylmenaquinone methyltransferase / 2-methoxy-6-polyprenyl-1,4-benzoquinol methylase: ubiE_5.
- D-Fructose 6-phosphate <=> D-Fructose 1,6-bisphosphate. ATP + D-Fructose 6-phosphate <=> ADP + D-Fructose 1,6-bisphosphate (R00756, EC 2.7.1.11). Catalysed by ATP-dependent phosphofructokinase / diphosphate-dependent phosphofructokinase: pfkA1_1 (V144x_29650), pfkA1_2 (V144x_36130), pfp (V144x_54630).
- D-Fructose 1,6-bisphosphate <=> Glycerone phosphate + D-Glyceraldehyde 3-phosphate (R01068, EC 4.1.2.13). Catalysed by fructose-bisphosphate aldolase, class II: fba (V144x_48320).
- D-Glyceraldehyde 3-phosphate <=> 3-Phospho-D-glyceroyl phosphate. D-Glyceraldehyde 3-phosphate + Orthophosphate + NAD+ <=> 3-Phospho-D-glyceroyl phosphate + NADH + H+ (R01061, EC 1.2.1.12). Catalysed by glyceraldehyde 3-phosphate dehydrogenase (phosphorylating): gapA (V144x_33580).
- D-Glyceraldehyde 3-phosphate + D-Fructose 6-phosphate <=> D-Erythrose 4-phosphate + D-Xylulose 5-phosphate. D-Fructose 6-phosphate + D-Glyceraldehyde 3-phosphate <=> D-Erythrose 4-phosphate + D-Xylulose 5-phosphate (R01067, EC 2.2.1.1). Catalysed by transketolase: tktA (V144x_07480), dxs_1 (V144x_07490).
- D-Glyceraldehyde 3-phosphate + Sedoheptulose 7-phosphate <=> D-Xylulose 5-phosphate + D-Ribose 5-phosphate. Sedoheptulose 7-phosphate + D-Glyceraldehyde 3-phosphate <=> D-Ribose 5-phosphate + D-Xylulose 5-phosphate (R01641, EC 2.2.1.1). Catalysed by transketolase: tktA, dxs_1.
- D-Ribose 5-phosphate <=> 5-Phospho-alpha-D-ribose 1-diphosphate. ATP + D-Ribose 5-phosphate <=> AMP + 5-Phospho-alpha-D-ribose 1-diphosphate (R01049, EC 2.7.6.1). Catalysed by ribose-phosphate pyrophosphokinase: prs_1 (V144x_18310), prs_2 (V144x_25190).
- D-Ribose 5-phosphate <=> D-Ribulose 5-phosphate (R01056, EC 5.3.1.6). Catalysed by ribose 5-phosphate isomerase B: ywlF_1 (V144x_45790), ywlF_2 (V144x_50490).
- D-Glyceraldehyde 3-phosphate + Sedoheptulose 7-phosphate <=> D-Erythrose 4-phosphate + D-Fructose 6-phosphate. Sedoheptulose 7-phosphate + D-Glyceraldehyde 3-phosphate <=> D-Erythrose 4-phosphate + D-Fructose 6-phosphate (R08575, EC 2.2.1.2). Catalysed by transaldolase: tal_2 (V144x_43460).
- D-Fructose 6-phosphate <=> D-Fructose 1,6-bisphosphate. Diphosphate + D-Fructose 6-phosphate <=> Orthophosphate + D-Fructose 1,6-bisphosphate (R00764, EC 2.7.1.90). Catalysed by ATP-dependent phosphofructokinase / diphosphate-dependent phosphofructokinase: pfkA1_1, pfkA1_2, pfp.
- L-2-Aminoadipate <=> 2-Oxoadipate. L-2-Aminoadipate + 2-Oxoglutarate <=> 2-Oxoadipate + L-Glutamate (R01939, EC 2.6.1.39). Catalysed by 2-aminoadipate transaminase: lysN.
- 2-Oxoadipate <=> Glutaryl-CoA. 2-Oxoadipate + CoA + NAD+ <=> Glutaryl-CoA + CO2 + NADH + H+ (R01933, EC 1.2.1.-). Catalysed by dihydrolipoyl dehydrogenase: lpd, lpdA; 2-oxoglutarate dehydrogenase E2 component (dihydrolipoamide succinyltransferase): sucB.
- Indole <=> L-Tryptophan. L-Serine + Indole <=> L-Tryptophan + H2O (R00674, EC 4.2.1.20). Catalysed by tryptophan synthase alpha chain: trpA.
- Isocitrate <=> 2-Oxoglutarate. Isocitrate + NAD+ <=> 2-Oxoglutarate + CO2 + NADH + H+ (R00709, EC 1.1.1.41). Catalysed by isocitrate dehydrogenase (NAD+): icd (V144x_57860).
- (S)-Malate <=> Fumarate. (S)-Malate <=> Fumarate + H2O (R01082, EC 4.2.1.2). Catalysed by fumarate hydratase, class II: fumC (V144x_56350).
- D-Glucose 1-phosphate <=> alpha-D-Glucose 6-phosphate (R00959, EC 5.4.2.2). Catalysed by phosphoglucomutase: pgcA (V144x_49750); phosphomannomutase / phosphoglucomutase: algC_1.
- alpha-D-Glucose 6-phosphate <=> beta-D-Glucose 6-phosphate (R02739, EC 5.3.1.9). Catalysed by glucose-6-phosphate isomerase: pgi (V144x_55440).
- beta-D-Glucose 6-phosphate <=> D-Glucono-1,5-lactone 6-phosphate. beta-D-Glucose 6-phosphate + NADP+ <=> D-Glucono-1,5-lactone 6-phosphate + NADPH + H+ (R02736, EC 1.1.1.363, 1.1.1.49). Catalysed by glucose-6-phosphate 1-dehydrogenase: zwf (V144x_09310).
- D-Glucono-1,5-lactone 6-phosphate <=> 6-Phospho-D-gluconate. D-Glucono-1,5-lactone 6-phosphate + H2O <=> 6-Phospho-D-gluconate (R02035, EC 3.1.1.31). Catalysed by 6-phosphogluconolactonase: pgl_1 (V144x_15450), pgl_2 (V144x_25530), pgl_3 (V144x_36070), pgl_4 (V144x_54920).
- 6-Phospho-D-gluconate <=> D-Ribulose 5-phosphate. 6-Phospho-D-gluconate + NADP+ <=> D-Ribulose 5-phosphate + CO2 + NADPH + H+ (R01528, EC 1.1.1.44). Catalysed by 6-phosphogluconate dehydrogenase: gndA (V144x_36150).
- 6-Phospho-D-gluconate <=> D-Ribulose 5-phosphate. 6-Phospho-D-gluconate + NAD+ <=> D-Ribulose 5-phosphate + CO2 + NADH + H+ (R10221, EC 1.1.1.343). Catalysed by 6-phosphogluconate dehydrogenase: gndA.
- beta-D-Glucose 6-phosphate <=> D-Glucono-1,5-lactone 6-phosphate. beta-D-Glucose 6-phosphate + NAD+ <=> D-Glucono-1,5-lactone 6-phosphate + NADH + H+ (R10907, EC 1.1.1.363). Catalysed by glucose-6-phosphate 1-dehydrogenase: zwf.
- alpha-D-Glucose 6-phosphate <=> beta-D-Fructose 6-phosphate (R02740, EC 5.3.1.9). Catalysed by glucose-6-phosphate isomerase: pgi.
- alpha-D-Glucose 6-phosphate <=> D-Fructose 6-phosphate (R13199, EC 5.3.1.9). Catalysed by glucose-6-phosphate isomerase: pgi.
- D-Glucose 1-phosphate <=> D-Glucose 6-phosphate (R08639, EC 5.4.2.2). Catalysed by phosphoglucomutase: pgcA; phosphomannomutase / phosphoglucomutase: algC_1.
- D-Glucose 6-phosphate <=> D-Glucose. ATP + D-Glucose <=> ADP + D-Glucose 6-phosphate (R00299, EC 2.7.1.2). Catalysed by glucokinase: glcK_1 (V144x_06160), glcK_2 (V144x_10570), glcK_3 (V144x_41330).
- D-Glucono-1,5-lactone <=> D-Gluconic acid. D-Glucono-1,5-lactone + H2O <=> D-Gluconic acid (R01519, EC 3.1.1.17). Catalysed by gluconolactonase: gnl_1 (V144x_16340), gnl_2 (V144x_21480), gnl_3 (V144x_26050), gnl_4 (V144x_47000), gnl_5 (V144x_55390), gnl_6 (V144x_56330).
- D-Glucose 6-phosphate <=> D-Fructose 6-phosphate (R00771, EC 5.3.1.9). Catalysed by glucose-6-phosphate isomerase: pgi.
- D-Glucose 6-phosphate <=> 1D-myo-Inositol 3-phosphate (R07324, EC 5.5.1.4). Catalysed by myo-inositol-1-phosphate synthase: ino1 (V144x_49740).
- 1D-myo-Inositol 3-phosphate <=> myo-Inositol. 1D-myo-Inositol 3-phosphate + H2O <=> myo-Inositol + Orthophosphate (R01187, EC 3.1.3.25). Catalysed by myo-inositol-1(or 4)-monophosphatase: suhB (V144x_46570).
- Starch <=> D-Glucose 1-phosphate. Starch + Orthophosphate <=> Amylose + D-Glucose 1-phosphate (R02111, EC 2.4.1.1). Catalysed by glycogen phosphorylase: malP (V144x_48940); 4-alpha-glucanotransferase: amyA (V144x_17940).
- L-Homoserine <=> O-Succinyl-L-homoserine. Succinyl-CoA + L-Homoserine <=> CoA + O-Succinyl-L-homoserine (R01777, EC 2.3.1.46). Catalysed by homoserine O-acetyltransferase/O-succinyltransferase: metX (V144x_12990).
- Succinate <=> Succinyl-CoA. ATP + Succinate + CoA <=> ADP + Orthophosphate + Succinyl-CoA (R00405, EC 6.2.1.5). Catalysed by succinyl-CoA synthetase alpha subunit: sucD_2 (V144x_44160); succinyl-CoA synthetase beta subunit: sucC (V144x_44170).
- Succinate <=> Fumarate. Quinone + Succinate <=> Hydroquinone + Fumarate (R02164, EC 1.3.5.1). Catalysed by succinate dehydrogenase flavoprotein subunit: frdA (V144x_45000); succinate dehydrogenase iron-sulfur subunit: frdB (V144x_44990).
- L-Threonine <=> Glycine. L-Threonine <=> Glycine + Acetaldehyde (R00751, EC 4.1.2.48). Catalysed by threonine aldolase: ltaE (V144x_37630).
- L-Threonine <=> 2-Oxobutanoate. L-Threonine <=> 2-Oxobutanoate + Ammonia (R00996, EC 4.3.1.19). Catalysed by threonine dehydratase: tdcB.
- Fe-coproporphyrin III <=> Coproporphyrin III. Fe-coproporphyrin III + 2 H+ <=> Coproporphyrin III + Fe2+ (R11329, EC 4.99.1.9). Catalysed by protoporphyrin/coproporphyrin ferrochelatase: hemH.
- Aminofructose 6-phosphate <=> Iminoerythrose 4-phosphate. Aminofructose 6-phosphate + D-Ribose 5-phosphate <=> Iminoerythrose 4-phosphate + Sedoheptulose 7-phosphate (R06590, EC 2.2.1.1). Catalysed by transketolase: tktA, dxs_1.
- AMP <=> ADP. ATP + AMP <=> 2 ADP (R00127, EC 2.7.4.3). Catalysed by adenylate kinase: adk (V144x_14470).
- IMP <=> 1-(5'-Phosphoribosyl)-5-formamido-4-imidazolecarboxamide. IMP + H2O <=> 1-(5'-Phosphoribosyl)-5-formamido-4-imidazolecarboxamide (R01127, EC 3.5.4.10). Catalysed by phosphoribosylaminoimidazolecarboxamide formyltransferase / IMP cyclohydrolase: purH (V144x_25660).
- IMP <=> Xanthosine 5'-phosphate. IMP + NAD+ + H2O <=> Xanthosine 5'-phosphate + NADH + H+ (R01130, EC 1.1.1.205). Catalysed by IMP dehydrogenase: guaB (V144x_03440).
- Xanthosine 5'-phosphate <=> Xanthine. Xanthosine 5'-phosphate + Diphosphate <=> Xanthine + 5-Phospho-alpha-D-ribose 1-diphosphate (R02142, EC 2.4.2.8). Catalysed by hypoxanthine phosphoribosyltransferase: hpt (V144x_00050).
- Xanthosine 5'-phosphate <=> Xanthosine. Xanthosine 5'-phosphate + H2O <=> Xanthosine + Orthophosphate (R02719, EC 3.1.3.5). Catalysed by 5'-nucleotidase: nagD (V144x_20400); 5'/3'-nucleotidase: surE (V144x_21350).
- Xanthosine <=> Xanthine. Xanthosine + Orthophosphate <=> Xanthine + alpha-D-Ribose 1-phosphate (R02297, EC 2.4.2.1). Catalysed by purine-nucleoside phosphorylase: punA (V144x_39810).
- Sulfate <=> Adenylyl sulfate. ATP + Sulfate <=> Diphosphate + Adenylyl sulfate (R00529, EC 2.7.7.4). Catalysed by sulfate adenylyltransferase: sat (V144x_25370).
- L-Asparagine <=> L-Aspartate. ATP + L-Aspartate + L-Glutamine + H2O <=> AMP + Diphosphate + L-Asparagine + L-Glutamate (R00578, EC 6.3.5.4). Catalysed by asparagine synthase (glutamine-hydrolysing): asnO (V144x_14530), V144x_28320, asnB_1 (V144x_30570), asnB_2 (V144x_39960).
- N-Acetylornithine <=> L-Ornithine. N-Acetylornithine + H2O <=> Acetate + L-Ornithine (R00669, EC 3.5.1.16). Catalysed by acetylornithine deacetylase: argE_1 (V144x_16350), argE_2 (V144x_33300).
- (S)-Lactate <=> Pyruvate. (S)-Lactate + NAD+ <=> Pyruvate + NADH + H+ (R00703, EC 1.1.1.27). Catalysed by L-lactate dehydrogenase: ldh (V144x_11450).
- Ethanol <=> Acetaldehyde. Ethanol + NAD+ <=> Acetaldehyde + NADH + H+ (R00754, EC 1.1.1.1). Catalysed by alcohol dehydrogenase, propanol-preferring: adhT (V144x_21890).
- 5-Phosphoribosylamine <=> 5-Phospho-alpha-D-ribose 1-diphosphate. 5-Phosphoribosylamine + Diphosphate + L-Glutamate <=> L-Glutamine + 5-Phospho-alpha-D-ribose 1-diphosphate + H2O (R01072, EC 2.4.2.14). Catalysed by amidophosphoribosyltransferase: purF (V144x_06720).
- L-Leucine <=> 4-Methyl-2-oxopentanoate. L-Leucine + 2-Oxoglutarate <=> 4-Methyl-2-oxopentanoate + L-Glutamate (R01090, EC 2.6.1.42). Catalysed by branched-chain amino acid aminotransferase: ilvE_1, dat, ilvE_2.
- Phenyllactate <=> Phenylpyruvate. Phenyllactate + NAD+ <=> Phenylpyruvate + NADH + H+ (R01370, EC 1.1.1.237). Catalysed by hydroxycarboxylate dehydrogenase B: ybiC_2 (V144x_26030).
- Phenyllactate <=> Phenylpyruvate. Phenyllactate + NADP+ <=> Phenylpyruvate + NADPH + H+ (R01371, EC 1.1.1.237). Catalysed by hydroxycarboxylate dehydrogenase B: ybiC_2.
- alpha-D-Glucose <=> beta-D-Glucose (R01602, EC 5.1.3.3). Catalysed by aldose 1-epimerase: mro (V144x_48750), galM (V144x_55870).
- beta-D-Glucose <=> beta-D-Glucose 6-phosphate. ATP + beta-D-Glucose <=> ADP + beta-D-Glucose 6-phosphate (R01600, EC 2.7.1.2). Catalysed by glucokinase: glcK_1, glcK_2, glcK_3.
- Apo-[acyl-carrier protein] <=> Acyl-carrier protein. CoA + Apo-[acyl-carrier protein] <=> Adenosine 3',5'-bisphosphate + Acyl-carrier protein (R01625, EC 2.7.8.7). Catalysed by holo-[acyl-carrier protein] synthase: acpS (V144x_11220).
- alpha-D-Glucose <=> alpha-D-Glucose 6-phosphate. ATP + alpha-D-Glucose <=> ADP + alpha-D-Glucose 6-phosphate (R01786, EC 2.7.1.2). Catalysed by glucokinase: glcK_1, glcK_2, glcK_3.
- N-Acetylornithine <=> N-Acetyl-L-glutamate 5-semialdehyde. N-Acetylornithine + 2-Oxoglutarate <=> N-Acetyl-L-glutamate 5-semialdehyde + L-Glutamate (R02283, EC 2.6.1.11). Catalysed by acetylornithine/N-succinyldiaminopimelate aminotransferase: argD (V144x_16850), davT_2 (V144x_47100).
- (R)-3-(4-Hydroxyphenyl)lactate <=> 3-(4-Hydroxyphenyl)pyruvate. (R)-3-(4-Hydroxyphenyl)lactate + NAD+ <=> 3-(4-Hydroxyphenyl)pyruvate + NADH + H+ (R03337, EC 1.1.1.237). Catalysed by hydroxycarboxylate dehydrogenase B: ybiC_2.
- (R)-3-(4-Hydroxyphenyl)lactate <=> 3-(4-Hydroxyphenyl)pyruvate. (R)-3-(4-Hydroxyphenyl)lactate + NADP+ <=> 3-(4-Hydroxyphenyl)pyruvate + NADPH + H+ (R03339, EC 1.1.1.237). Catalysed by hydroxycarboxylate dehydrogenase B: ybiC_2.
- 5-Phosphoribosylamine <=> 5'-Phosphoribosylglycinamide. ATP + 5-Phosphoribosylamine + Glycine <=> ADP + Orthophosphate + 5'-Phosphoribosylglycinamide (R04144, EC 6.3.4.13). Catalysed by phosphoribosylamine---glycine ligase: purD (V144x_36600).
- 5'-Phosphoribosylglycinamide <=> 5'-Phosphoribosyl-N-formylglycinamide. 10-Formyltetrahydrofolate + 5'-Phosphoribosylglycinamide <=> Tetrahydrofolate + 5'-Phosphoribosyl-N-formylglycinamide (R04325, EC 2.1.2.2). Catalysed by phosphoribosylglycinamide formyltransferase 1: purN (V144x_11600).
- 5'-Phosphoribosyl-N-formylglycinamide <=> 2-(Formamido)-N1-(5'-phosphoribosyl)acetamidine. ATP + 5'-Phosphoribosyl-N-formylglycinamide + L-Glutamine + H2O <=> ADP + Orthophosphate + 2-(Formamido)-N1-(5'-phosphoribosyl)acetamidine + L-Glutamate (R04463, EC 6.3.5.3). Catalysed by phosphoribosylformylglycinamidine synthase subunit PurQ / glutaminase: purQ; phosphoribosylformylglycinamidine synthase subunit PurSL: purL (V144x_46430).
- 2-(Formamido)-N1-(5'-phosphoribosyl)acetamidine <=> Aminoimidazole ribotide. ATP + 2-(Formamido)-N1-(5'-phosphoribosyl)acetamidine <=> ADP + Orthophosphate + Aminoimidazole ribotide (R04208, EC 6.3.3.1). Catalysed by phosphoribosylformylglycinamidine cyclo-ligase: purM (V144x_52200).
- Aminoimidazole ribotide <=> 5-Carboxyamino-1-(5-phospho-D-ribosyl)imidazole. ATP + Aminoimidazole ribotide + HCO3- <=> ADP + Orthophosphate + 5-Carboxyamino-1-(5-phospho-D-ribosyl)imidazole (R07404, EC 6.3.4.18). Catalysed by 5-(carboxyamino)imidazole ribonucleotide synthase: purK (V144x_50790).
- 5-Carboxyamino-1-(5-phospho-D-ribosyl)imidazole <=> 1-(5-Phospho-D-ribosyl)-5-amino-4-imidazolecarboxylate (R07405, EC 5.4.99.18). Catalysed by 5-(carboxyamino)imidazole ribonucleotide mutase: purE (V144x_50780).
- 1-(5-Phospho-D-ribosyl)-5-amino-4-imidazolecarboxylate <=> 1-(5'-Phosphoribosyl)-5-amino-4-(N-succinocarboxamide)-imidazole. ATP + 1-(5-Phospho-D-ribosyl)-5-amino-4-imidazolecarboxylate + L-Aspartate <=> ADP + Orthophosphate + 1-(5'-Phosphoribosyl)-5-amino-4-(N-succinocarboxamide)-imidazole (R04591, EC 6.3.2.6). Catalysed by phosphoribosylaminoimidazole-succinocarboxamide synthase: purC (V144x_51510).
- 1-(5'-Phosphoribosyl)-5-amino-4-(N-succinocarboxamide)-imidazole <=> 1-(5'-Phosphoribosyl)-5-amino-4-imidazolecarboxamide. 1-(5'-Phosphoribosyl)-5-amino-4-(N-succinocarboxamide)-imidazole <=> Fumarate + 1-(5'-Phosphoribosyl)-5-amino-4-imidazolecarboxamide (R04559, EC 4.3.2.2). Catalysed by adenylosuccinate lyase: purB (V144x_12040).
- 1-(5'-Phosphoribosyl)-5-amino-4-imidazolecarboxamide <=> 1-(5'-Phosphoribosyl)-5-formamido-4-imidazolecarboxamide. 10-Formyltetrahydrofolate + 1-(5'-Phosphoribosyl)-5-amino-4-imidazolecarboxamide <=> Tetrahydrofolate + 1-(5'-Phosphoribosyl)-5-formamido-4-imidazolecarboxamide (R04560, EC 2.1.2.3). Catalysed by phosphoribosylaminoimidazolecarboxamide formyltransferase / IMP cyclohydrolase: purH.
- 2-Octaprenyl-6-methoxy-1,4-benzoquinone <=> 2-Octaprenyl-3-methyl-6-methoxy-1,4-benzoquinone. 2-Octaprenyl-6-methoxy-1,4-benzoquinone + S-Adenosyl-L-methionine <=> 2-Octaprenyl-3-methyl-6-methoxy-1,4-benzoquinone + S-Adenosyl-L-homocysteine (R04990). Catalysed by demethylmenaquinone methyltransferase / 2-methoxy-6-polyprenyl-1,4-benzoquinol methylase: ubiE_5.
- Diplopterol <=> Squalene. Squalene + H2O <=> Diplopterol (R07323, EC 4.2.1.129). Catalysed by squalene-hopene/tetraprenyl-beta-curcumene cyclase: shc_1 (V144x_15110), shc_2 (V144x_34540).
- D-Fructose <=> D-Fructose 6-phosphate. ATP + D-Fructose <=> ADP + D-Fructose 6-phosphate (R00760, EC 2.7.1.4). Catalysed by fructokinase: kdgK_2 (V144x_53460).
- Prephytoene diphosphate <=> all-trans-Phytoene + Diphosphate (R07270, EC 2.5.1.32). Catalysed by 15-cis-phytoene synthase: crtB_1.
- Enzyme N6-(dihydrolipoyl)lysine + NAD+ <=> Enzyme N6-(lipoyl)lysine + NADH + H+ (R07618, EC 1.8.1.4). Catalysed by dihydrolipoyl dehydrogenase: lpd, lpdA.

## Other genes on the map
- ppdK (V144x_46270): pyruvate, orthophosphate dikinase [K01006; EC 2.7.9.1]
- pdc (V144x_08770): pyruvate decarboxylase [K01568; EC 4.1.1.1]
- plsX (V144x_45510): phosphate acyltransferase [K03621; EC 2.3.1.274]
- V144x_42390: Acyl-coenzyme A:6-aminopenicillanic acid acyl-transferase [K19200]

## Modules complete in this genome
- Lysine biosynthesis, DAP aminotransferase pathway, aspartate => lysine (M00527)
- Valine/isoleucine biosynthesis, pyruvate => valine / 2-oxobutanoate => isoleucine (M00019)
- Cysteine biosynthesis, serine => cysteine (M00021)
- Shikimate pathway, phosphoenolpyruvate + erythrose-4P => chorismate (M00022)
- Tryptophan biosynthesis, chorismate => tryptophan (M00023)
- Leucine biosynthesis, 2-oxoisovalerate => 2-oxoisocaproate (M00432)
- dTDP-L-Rha biosynthesis, Glc-1P => dTDP-L-Rha (M00793)
- Ornithine-ammonia cycle (M00978)
